# Alanine, aspartate and glutamate metabolism - Thalassotalea sp. PS06
KEGG pathway thap00250
Organism: Thalassotalea sp. PS06 (Prokaryotes > Bacteria > other Gammaproteobacteria > Thalassotalea)
Derived from the reference map by orthology, which does not show that the pathway is active here.
Class: Metabolism > Amino acid metabolism

GABA (gamma-Aminobutyrate) shunt (module M00027, partly present):
1) L-Glutamate => 4-Aminobutanoate. Reaction R00261. No gene is listed for this step.
2) 4-Aminobutanoate <=> Succinate semialdehyde. 4-Aminobutanoate + 2-Oxoglutarate <=> Succinate semialdehyde + L-Glutamate (R01648, EC 2.6.1.19). Catalysed by 4-aminobutyrate aminotransferase / (S)-3-amino-2-methylpropionate transaminase / 5-aminovalerate transaminase: gabT (FNC98_01345).
3) Succinate semialdehyde => Succinate. Succinate semialdehyde + NAD+ + H2O <=> Succinate + NADH + H+ (R00713, EC 1.2.1.16). Catalysed by succinate-semialdehyde dehydrogenase / glutarate-semialdehyde dehydrogenase: FNC98_01340. Alternatively: Succinate semialdehyde + NADP+ + H2O <=> Succinate + NADPH + H+ (R00714, EC 1.2.1.16, 1.2.1.79). Catalysed by succinate-semialdehyde dehydrogenase / glutarate-semialdehyde dehydrogenase: FNC98_01340.

Further reactions:
L-Glutamate <=> Ammonia + 2-Oxoglutarate. L-Glutamate + NAD+ + H2O <=> 2-Oxoglutarate + Ammonia + NADH + H+ (R00243, EC 1.4.1.2). Catalysed by glutamate dehydrogenase: FNC98_07335.
L-Glutamate <=> Ammonia + 2-Oxoglutarate. L-Glutamate + NADP+ + H2O <=> 2-Oxoglutarate + Ammonia + NADPH + H+ (R00248, EC 1.4.1.13, 1.4.1.4). Catalysed by glutamate dehydrogenase (NADP+): FNC98_09535; glutamate synthase (NADPH) large chain: gltB (FNC98_14175); glutamate synthase (NADPH) small chain: FNC98_14180.
L-Glutamine + 2-Oxoglutarate => L-Glutamate. 2 L-Glutamate + NADP+ <=> L-Glutamine + 2-Oxoglutarate + NADPH + H+ (R00114, EC 1.4.1.13). Catalysed by glutamate synthase (NADPH) large chain: gltB; glutamate synthase (NADPH) small chain: FNC98_14180.
L-Glutamate => L-Glutamine. ATP + L-Glutamate + Ammonia <=> ADP + Orthophosphate + L-Glutamine (R00253, EC 6.3.1.2). Catalysed by glutamine synthetase: FNC98_01195, FNC98_14450.
L-Glutamine => Ammonia + L-Glutamate. L-Glutamine + H2O <=> L-Glutamate + Ammonia (R00256, EC 6.3.5.5). Catalysed by carbamoyl-phosphate synthase large subunit: carB (FNC98_09665); carbamoyl-phosphate synthase small subunit: carA (FNC98_09670).
L-Glutamine => Carbamoyl phosphate. 2 ATP + L-Glutamine + HCO3- + H2O <=> 2 ADP + Orthophosphate + L-Glutamate + Carbamoyl phosphate (R00575, EC 6.3.5.5). Catalysed by carbamoyl-phosphate synthase large subunit: carB; carbamoyl-phosphate synthase small subunit: carA.
L-Glutamine => D-Glucosamine 6-phosphate. L-Glutamine + D-Fructose 6-phosphate <=> L-Glutamate + D-Glucosamine 6-phosphate (R00768, EC 2.6.1.16). Catalysed by glutamine---fructose-6-phosphate transaminase (isomerizing): glmS (FNC98_00495), FNC98_11345.
L-Glutamine => 5-Phosphoribosylamine. 5-Phosphoribosylamine + Diphosphate + L-Glutamate <=> L-Glutamine + 5-Phospho-alpha-D-ribose 1-diphosphate + H2O (R01072, EC 2.4.2.14). Catalysed by amidophosphoribosyltransferase: purF (FNC98_11120).
(S)-1-Pyrroline-5-carboxylate <=> L-Glutamate. (S)-1-Pyrroline-5-carboxylate + NAD+ + 2 H2O <=> L-Glutamate + NADH + H+ (R00707, EC 1.2.1.88). Catalysed by RHH-type transcriptional regulator, proline utilization regulon repressor / proline dehydrogenase / delta 1-pyrroline-5-carboxylate dehydrogenase: putA (FNC98_14065).
(S)-1-Pyrroline-5-carboxylate <=> L-Glutamate. (S)-1-Pyrroline-5-carboxylate + NADP+ + 2 H2O <=> L-Glutamate + NADPH + H+ (R00708, EC 1.2.1.88). Catalysed by RHH-type transcriptional regulator, proline utilization regulon repressor / proline dehydrogenase / delta 1-pyrroline-5-carboxylate dehydrogenase: putA.
L-Alanine <=> Pyruvate. L-Alanine + 2-Oxoglutarate <=> Pyruvate + L-Glutamate (R00258, EC 2.6.1.2). Catalysed by alanine-synthesizing transaminase: FNC98_05825.
Pyruvate => L-Alanine. L-Alanine + NAD+ + H2O <=> Pyruvate + Ammonia + NADH + H+ (R00396, EC 1.4.1.1). Catalysed by alanine dehydrogenase: ald (FNC98_07950).
L-Aspartate <=> Oxaloacetate. L-Aspartate + 2-Oxoglutarate <=> Oxaloacetate + L-Glutamate (R00355, EC 2.6.1.1). Catalysed by aspartate aminotransferase: FNC98_16135.
L-Aspartate => Oxaloacetate. L-Aspartate + H2O + Oxygen <=> Oxaloacetate + Ammonia + Hydrogen peroxide (R00357, EC 1.4.3.16). Catalysed by L-aspartate oxidase: nadB (FNC98_12115).
L-Asparagine => L-Aspartate. L-Asparagine + H2O <=> L-Aspartate + Ammonia (R00485, EC 3.5.1.1). Catalysed by L-asparaginase: ansA (FNC98_08115); L-asparaginase / beta-aspartyl-peptidase: FNC98_08670.
L-Aspartate <=> D-Aspartate (R00491, EC 5.1.1.13). Catalysed by aspartate racemase: FNC98_09340.
L-Aspartate <=> L-Asparagine. ATP + L-Aspartate + L-Glutamine + H2O <=> AMP + Diphosphate + L-Asparagine + L-Glutamate (R00578, EC 6.3.5.4). Catalysed by asparagine synthase (glutamine-hydrolysing): FNC98_07365.
L-Aspartate => N6-(1,2-Dicarboxyethyl)-AMP. GTP + IMP + L-Aspartate <=> GDP + Orthophosphate + N6-(1,2-Dicarboxyethyl)-AMP (R01135, EC 6.3.4.4). Catalysed by adenylosuccinate synthase: FNC98_00985.
N6-(1,2-Dicarboxyethyl)-AMP => Fumarate. N6-(1,2-Dicarboxyethyl)-AMP <=> Fumarate + AMP (R01083, EC 4.3.2.2). Catalysed by adenylosuccinate lyase: purB (FNC98_07885).
L-Aspartate => N-Carbamoyl-L-aspartate. Carbamoyl phosphate + L-Aspartate <=> Orthophosphate + N-Carbamoyl-L-aspartate (R01397, EC 2.1.3.2). Catalysed by aspartate carbamoyltransferase catalytic subunit: FNC98_01595.
L-Aspartate => N-(L-Arginino)succinate. ATP + L-Citrulline + L-Aspartate <=> AMP + Diphosphate + N-(L-Arginino)succinate (R01954, EC 6.3.4.5). Catalysed by argininosuccinate synthase: FNC98_01050.
N-(L-Arginino)succinate => Fumarate. N-(L-Arginino)succinate <=> Fumarate + L-Arginine (R01086, EC 4.3.2.1). Catalysed by argininosuccinate lyase / amino-acid N-acetyltransferase: argH (FNC98_01055).

Compounds on the reference map, across all species:
Ammonia; Pyruvate; L-Glutamate; 2-Oxoglutarate; Oxaloacetate; L-Alanine; Succinate; L-Aspartate; L-Glutamine; Fumarate; L-Asparagine; Citrate; Carbamoyl phosphate; Succinate semialdehyde; 4-Aminobutanoate; D-Glucosamine 6-phosphate; D-Aspartate; N-Carbamoyl-L-aspartate; 2-Oxoglutaramate; N-Acetyl-L-aspartate; 2-Oxosuccinamate; 5-Phosphoribosylamine; N-(L-Arginino)succinate; N6-(1,2-Dicarboxyethyl)-AMP; (S)-1-Pyrroline-5-carboxylate; N-Acetylaspartylglutamate; beta-Citryl-L-glutamate; N-Acetylaspartylglutamylglutamate

Related pathways:
Glycolysis / Gluconeogenesis; Citrate cycle (TCA cycle); Arginine biosynthesis; Purine metabolism; Pyrimidine metabolism; Glycine, serine and threonine metabolism; Monobactam biosynthesis; Lysine biosynthesis; Arginine and proline metabolism; Histidine metabolism; beta-Alanine metabolism; Cyanoamino acid metabolism; D-Amino acid metabolism; Glutathione metabolism; Amino sugar and nucleotide sugar metabolism; Pyruvate metabolism; Glyoxylate and dicarboxylate metabolism; Butanoate metabolism; C5-Branched dibasic acid metabolism; Nicotinate and nicotinamide metabolism; Pantothenate and CoA biosynthesis; Porphyrin metabolism; Nitrogen metabolism
